One subsystem of iTSA525 (Wheaties91/ctherm_tsacch_coculture), a genome-scale metabolic model of an organism or community that the file does not name: 12 reactions and 4 genes.

1. adenylatekinase, EC 2.7.4.3
   ATP + AMP <-> 2 ADP  (cytoplasm)
   Genes: Adenylate_kinase
   KEGG R00127; MetaNetX MNXR95450

2. adenylatekinase(dform), EC 2.7.4.3
   dAMP + dATP <-> 2 dADP  (cytoplasm)
   Genes: Adenylate_kinase
   MetaNetX MNXR95454

3. deoxyguanylatekinase(dGMP:ATP), EC 2.7.4.8
   ATP + dGMP <-> ADP + dGDP  (cytoplasm)
   Genes: Guanylate_kinase
   KEGG R02090; MetaNetX MNXR97320

4. nucleoside-diphosphatekinase(ATP:dGDP), EC 2.7.4.6
   ATP + dGDP <-> ADP + dGTP  (cytoplasm)
   Genes: Nucleoside_diphosphate_kinase
   KEGG R01857; MetaNetX MNXR96118

5. dTMPkinase, EC 2.7.4.9
   ATP + dTMP <-> ADP + dTDP  (cytoplasm)
   Genes: Thymidylate_kinase
   KEGG R02094; MetaNetX MNXR97804

6. nucleoside-diphosphatekinase(ATP:dTDP), EC 2.7.4.6
   ATP + dTDP <-> ADP + dTTP  (cytoplasm)
   Genes: Nucleoside_diphosphate_kinase
   KEGG R02093; MetaNetX MNXR101937

7. guanylatekinase(GMP:ATP), EC 2.7.4.8
   ATP + GMP <-> ADP + GDP  (cytoplasm)
   Genes: Guanylate_kinase
   KEGG R00332; MetaNetX MNXR100144

8. nucleoside-diphosphatekinase(ATP:dIDP), EC 2.7.4.6
   ATP + dIDP <-> ADP + dITP  (cytoplasm)
   Genes: Nucleoside_diphosphate_kinase
   KEGG R03530; MetaNetX MNXR101934

9. nucleoside-diphosphatekinase(ATP:UDP), EC 2.7.4.6
   ATP + UDP <-> ADP + UTP  (cytoplasm)
   Genes: Nucleoside_diphosphate_kinase
   KEGG R00156; MetaNetX MNXR101935

10. nucleoside-diphosphatekinase (ATP:CDP), EC 2.7.4.6
   ATP + CDP <-> ADP + CTP  (cytoplasm)
   Genes: Nucleoside_diphosphate_kinase
   KEGG R00570; MetaNetX MNXR101936

11. nucleoside-diphosphatekinase(ATP:dUDP), EC 2.7.4.6
   ATP + dUDP <-> ADP + dUTP  (cytoplasm)
   Genes: Nucleoside_diphosphate_kinase
   KEGG R02331; MetaNetX MNXR101938

12. nucleoside-diphosphatekinase(ATP:IDP), EC 2.7.4.6
   ATP + IDP <-> ADP + ITP  (cytoplasm)
   Genes: Nucleoside_diphosphate_kinase
   KEGG R00722; MetaNetX MNXR101941

Subsystem: Nucleobase Metabolism